Cardiolipin Biosynthesis CL(a-13:0/a-21:0/i-18:0/a-25:0) (SMP0044832, PW045736)

Organism: Homo sapiens
Category: Metabolite Pathway / Disease

Description:
Cardiolipin (CL) is an important component of the inner mitochondrial membrane where it constitutes about 20% of the total lipid composition. It is essential for the optimal function of numerous enzymes that are involved in mitochondrial energy metabolism. (Wikipedia) Cardiolipin biosynthesis occurs mainly in the mitochondria, but there also exists an alternative synthesis route for CDP-diacylglycerol that takes place in the endoplasmic reticulum. This second route may supplement this pathway. All membrane-localized enzymes are coloured dark green in the image. First, dihydroxyacetone phosphate (or glycerone phosphate) from glycolysis is used by the cytosolic enzyme glycerol-3-phosphate dehydrogenase [NAD(+)] to synthesize sn-glycerol 3-phosphate. Second, the mitochondrial outer membrane enzyme glycerol-3-phosphate acyltransferase esterifies an acyl-group to the sn-1 position of sn-glycerol 3-phosphate to form 1-acyl-sn-glycerol 3-phosphate (lysophosphatidic acid or LPA). Third, the enzyme 1-acyl-sn-glycerol-3-phosphate acyltransferase converts LPA into phosphatidic acid (PA or 1,2-diacyl-sn-glycerol 3-phosphate) by esterifying an acyl-group to the sn-2 position of the glycerol backbone. PA is then transferred to the inner mitochondrial membrane to continue cardiolipin synthesis. Fourth, magnesium-dependent phosphatidate cytidylyltransferase catalyzes the conversion of PA into CDP-diacylglycerol. Fifth, CDP-diacylglycerol--glycerol-3-phosphate 3-phosphatidyltransferase synthesizes phosphatidylglycerophosphate (PGP). Sixth, phosphatidylglycerophosphatase and protein-tyrosine phosphatase dephosphorylates PGP to form phosphatidylglycerol (PG). Last, cardiolipin synthase catalyzes the synthesis of cardiolipin by transferring a phosphatidyl group from a second CDP-diacylglycerol to PG. It requires a divalent metal cation cofactor. Newly synthesized cardiolipins undergo remodeling, a process carried out by the enzyme tafazzin. A mutated tafazzin gene disrupts this post-synthetic remodeling and causes Barth syndrome (BTHS), an X-linked human disease (PMID: 16973164). BTHS patients seem to lack acyl specificity and consequently, many potential cardiolipin species can exist (PMID: 16226238).

Reactions and transport:
1. NADH + Dihydroxyacetone phosphate + Hydrogen Ion => NAD + Glycerol 3-phosphate; catalyst: Glycerol-3-phosphate dehydrogenase [NAD(+)], cytoplasmic (GPD1)
2. Anteisotridecanoyl-CoA + Glycerol 3-phosphate => Coenzyme A + LPA(a-13:0/0:0); catalyst: Glycerol-3-phosphate acyltransferase 1, mitochondrial (GPAM)
3. Anteisoheneicosanoyl-CoA + LPA(a-13:0/0:0) => Coenzyme A + PA(a-13:0/a-21:0); catalyst: 1-acyl-sn-glycerol-3-phosphate acyltransferase epsilon (AGPAT5)
4. Cytidine triphosphate + PA(a-13:0/a-21:0) => CDP-DG(a-13:0/a-21:0) + Pyrophosphate; catalyst: Phosphatidate cytidylyltransferase 2 (CDS2); EC 2.7.7.41
5. CDP-DG(a-13:0/a-21:0) + Glycerol 3-phosphate => Cytidine monophosphate + PGP(a-13:0/a-21:0); catalyst: CDP-diacylglycerol--glycerol-3-phosphate 3-phosphatidyltransferase, mitochondrial (PGS1); EC 2.7.8.5
6. PGP(a-13:0/a-21:0) + Water => PG(a-13:0/a-21:0) + Phosphate; catalyst: Phosphatidylglycerophosphatase and protein-tyrosine phosphatase 1 (PTPMT1)
7. PG(a-13:0/a-21:0) + CDP-DG(i-18:0/a-25:0) => CL(a-13:0/a-21:0/i-18:0/a-25:0) + Cytidine monophosphate; catalyst: Cardiolipin synthase (CRLS1)

Linked pathways:
Glycolysis via Dihydroxyacetone phosphate

Proteins:
Phosphatidate cytidylyltransferase 2 (CDS2, O95674); Cardiolipin synthase (CRLS1, Q9UJA2); CDP-diacylglycerol--glycerol-3-phosphate 3-phosphatidyltransferase, mitochondrial (PGS1, Q32NB8); Glycerol-3-phosphate acyltransferase 1, mitochondrial (GPAM, Q9HCL2); Glycerol-3-phosphate dehydrogenase [NAD(+)], cytoplasmic (GPD1, P21695); Phosphatidylglycerophosphatase and protein-tyrosine phosphatase 1 (PTPMT1, Q8WUK0); 1-acyl-sn-glycerol-3-phosphate acyltransferase epsilon (AGPAT5, Q9NUQ2)

Metabolites:
Anteisoheneicosanoyl-CoA; Anteisotridecanoyl-CoA; CDP-DG(a-13:0/a-21:0); CDP-DG(i-18:0/a-25:0); CL(a-13:0/a-21:0/i-18:0/a-25:0); Coenzyme A; Cytidine monophosphate; Cytidine triphosphate; Dihydroxyacetone phosphate; Glycerol 3-phosphate; Hydrogen Ion; LPA(a-13:0/0:0); NAD; NADH; PA(a-13:0/a-21:0); PG(a-13:0/a-21:0); PGP(a-13:0/a-21:0); Phosphate; Pyrophosphate; Water

References:
PMID 16678169, PMID 21173190, PMID 22409430, PMID 18238778, PMID 16460752, PMID 24549054, PMID 7772607, PMID 14702039, PMID 17974005